One subsystem of 45254.7 (emmamglass/ProbioticsAndWomensHealth), a genome-scale metabolic model of Indolivaga capnocytophagoides: 4 reactions and 1 gene.
The model file names no subsystems; reactions are grouped by the subsystem or pathway that their identifiers have in BiGG, VMH, KEGG or MetaCyc, so a group may be only a fragment of its pathway.
Gene identifiers with a prefix, such as hhy:Halhy_6584, appear to be sequence matches in KEGG and can belong to other species.

1. 5alpha-cholest-7-en-3beta-ol, NAD(P)H:oxygen 5-oxidoreductase, EC 1.14.21.6
   Episterol + NADP <=> 5-Dehydroepisterol + NADPH + H+  (cytosol)
   Genes: hhy:Halhy_6584

2. R07491, EC 1.14.21.6, 1.3.3.-
   Episterol <=> 2 H+ + 5-Dehydroepisterol  (cytosol)
   Genes: hhy:Halhy_6584

3. rxn07317, EC 1.14.21.6
   delta7-Avenasterol <=> 5-Dehydroavenasterol + 2 H+  (cytosol)
   Genes: hhy:Halhy_6584

4. Delta7-Sterol-C5(6)-Desaturase, EC 1.14.21.6
   Lathosterol + NADPH + O2 + H+ => Provitamin D3 + 2 H2O + NADP  (cytosol)
   Genes: hhy:Halhy_6584

Subsystem: Steroid biosynthesis